One subsystem of sco_target_model_sco (kaist-sbml/gem), a genome-scale metabolic model of Streptomyces coelicolor A3(2): 8 reactions and 20 genes.

- (R)-Glycerate + ATP → H+ + D-Glycerate 2-phosphate + ADP in the cytoplasm. glycerate kinase (EC 2.7.1.165, 2.7.1.31), encoded by SCO2145 or SCO6466.
- NAD+ + 3-Phospho-D-glycerate → NADH + 3-Phosphohydroxypyruvate + H+ in the cytoplasm. phosphoglycerate dehydrogenase (EC 1.1.1.95), encoded by SCO2118 or SCO3478 or SCO5515.
- 3-Phosphohydroxypyruvate + L-Glutamate → 2-Oxoglutarate + O-Phospho-L-serine in the cytoplasm. phosphoserine transaminase (EC 2.6.1.52), encoded by SCO4366.
- O-Phospho-L-serine + H2O → Phosphate + L-Serine in the cytoplasm. phosphoserine phosphatase (L-serine) (EC 3.1.3.3), encoded by SCO1808.
- 5,6,7,8-Tetrahydrofolate + L-Serine → Glycine + 5,10-Methylenetetrahydrofolate + H2O in the cytoplasm. glycine hydroxymethyltransferase, encoded by SCO5470 or SCO4837 or SCO5364 or SCO5470 or SCO4837 or SCO5364.
- Acetyl-CoA + Glycine ⇌ L-2-Amino-3-oxobutanoate + CoA in the cytoplasm. glycine C-acetyltransferase (EC 2.3.1.29, 2.3.1.37), encoded by SCO6800 or SCO5892 or SCO5890 or SCO1243.
- L-Serine → Ammonium + Pyruvate in the cytoplasm. L-serine deaminase (EC 4.3.1.15, 4.3.1.17, 4.3.1.19), encoded by SCO7292 or SCO0821 or SCO4962 or SCO5469.
- NAD+ + L-Threonine → L-2-Amino-3-oxobutanoate + H+ + NADH in the cytoplasm. L-threonine dehydrogenase (EC 1.1.1.103), encoded by SCO1901 or SCO6799.

Subsystem: Glycine and Serine Metabolism